One subsystem of Model Exported from COBRA Toolbox (emilpaulitz/PCM), a genome-scale metabolic model of Arabidopsis thaliana: 3 reactions and 4 genes.

- Guanosine triphosphate + H+, proton + D-Mannose 1-phosphate -> Diphosphate, Pyrophosphate + GDP-mannose in the chloroplast. GTP:alpha-D-mannose-1-phosphate guanylyltransferase (EC 2.7.7.13), no gene assigned. Rhea 15229, 15230; KEGG R00885; MetaNetX MNXR145509. Imported from aragem model, gpr from Uniprot
- GDP-mannose -> H2O, water + GDP-4-dehydro-6-deoxy-D-mannose in the chloroplast. GDP-alpha-D-mannose 4,6-hydro-lyase (GDP-4-dehydro-alpha-D-rhamnose-forming); (EC 4.2.1.47), encoded by Potri.005G116200 or Potri.007G013900 or GMD1 [At5g66280]. Rhea 23820, 23821; KEGG R00888; MetaNetX MNXR189638. Evidence and GPR from Uniprot or BRENDA
- Nicotinamide adenine dinucleotide phosphate - reduced + H+, proton + GDP-4-dehydro-6-deoxy-D-mannose -> Nicotinamide adenine dinucleotide phosphate + GDP-L-fucose in the chloroplast. GDP-L-fucose:NADP+ 4-oxidoreductase (3,5-epimerizing) (EC 1.1.1.271), encoded by A0A7G2DUG9. Rhea 18885, 18886; KEGG R05692; MetaNetX MNXR198692. Imported from aragem model, gpr from Uniprot

Genes: A0A7G2DUG9, Potri.005G116200, Potri.007G013900, GMD1

Subsystem: Biosynthesis of various nucleotide sugars